AGORA2 Cutibacterium acnes HL037PA1: Inositol phosphate metabolism
Organism: Cutibacterium acnes HL037PA1
9 reactions and 14 genes.

1. inositol 2 dehydrogenase, EC 1.1.1.18
   myo-inositol + NAD+ => 2-Inosose + H+ + NADH  (cytosol)
   Genes: (HMPREF9620_RS09475 or HMPREF9620_RS09500 or WP_002516633.1) or WP_002516663.1

2. 2-Inosose dehydratase, EC 4.2.1.44
   2-Inosose => D-2,3-Diketo 4-deoxy-epi-inositol + H2O  (cytosol)
   Genes: HMPREF9620_RS09495 or WP_002516737.1

3. D-2,3-Diketo 4-deoxy-epi-inositol dehydratase, EC 3.7.1
   D-2,3-Diketo 4-deoxy-epi-inositol + H2O => 2-deoxy-5-keto-D-gluconic acid + H+  (cytosol)
   Genes: HMPREF9620_RS09445

4. 5-deoxy-glucuronate isomerase (EC 5.3.1.-), EC 5.3.1.30
   5-Deoxy glucuronic acid <=> 2-deoxy-5-keto-D-gluconic acid  (cytosol)
   Genes: WP_002544219.1 or HMPREF9620_RS09440

5. 2-Deoxy-5-Keto-D-gluconate kinase, EC 2.7.1.92
   ATP + 2-deoxy-5-keto-D-gluconic acid => ADP + 6-phosphonato-5-dehydro-2-deoxy-D-gluconate(3-) + H+  (cytosol)
   Genes: (HMPREF9620_RS09440 or WP_002544219.1) and HMPREF9620_RS09430

6. 2-Deoxy-5-keto-D-gluconate 6-phosphate aldolase, EC 4.1.2.29
   6-phosphonato-5-dehydro-2-deoxy-D-gluconate(3-) => Dihydroxyacetone phosphate + 3-oxopropanoate  (cytosol)
   Genes: HMPREF9620_RS09435

7. D-2,3-Dikety 4-deoxy-epi-inisitol dehydratase, EC 3.7.1.22
   D-2,3-Diketo 4-deoxy-epi-inositol + H2O => 5-Deoxy glucuronic acid + H+  (cytosol)
   Genes: HMPREF9620_RS09445 or HMPREF9620_RS09270

8. myo-Inositol-hexakisphosphate 6-phosphohydrolase
   H2O + myo-inositol hexakisphosphate(12-) <=> myo-inositol 1,3,4,5,6-pentakisphosphate(10-) + phosphate  (cytosol)
   Genes: HMPREF9620_RS05480

9. ATP:1-phosphatidyl-1D-myo-inositol-4-phosphate 5-phosphotransferase
   ATP + 1-phosphatidyl-1D-myo-inositol 4-phosphate(3-) <=> ADP + H+ + phosphatidylinositol 4,5-bisphosphate  (cytosol)
   Genes: WP_002516811.1

Genes: HMPREF9620_RS09495, WP_002516737.1, WP_002544219.1, HMPREF9620_RS09440, HMPREF9620_RS09430, HMPREF9620_RS09435, HMPREF9620_RS09445, HMPREF9620_RS09270, HMPREF9620_RS09475, HMPREF9620_RS09500, WP_002516633.1, WP_002516663.1, HMPREF9620_RS05480, WP_002516811.1